Methane metabolism in Yarrowia lipolytica CLIB122
Subsystem of blankName (SysBioChalmers/Yarrowia_Multifactor), a genome-scale metabolic model of Yarrowia lipolytica CLIB122. It holds 14 reactions and 12 genes.

reaction | equation | compartment | EC | gene rule | PMID
formaldehyde dehydrogenase | NAD + formaldehyde + glutathione → H+_p+1 + NADH + S-formylglutathione | cytoplasm | - | YALI0F09603g | -
formaldehyde dehydrogenase (reversible) | H+_p+1 + NADH + S-formylglutathione → NAD + formaldehyde + glutathione | cytoplasm | - | YALI0F09603g | -
S-formylglutathione hydralase (reversible) | H+_p+1 + formate + glutathione → H2O + S-formylglutathione | cytoplasm | - | YALI0C20405g | -
S-formylglutathione hydralase | H2O + S-formylglutathione → H+_p+1 + formate + glutathione | cytoplasm | - | YALI0C20405g | -
formate dehydrogenase | NAD + formate → NADH + CO2 | cytoplasm | - | YALI0A12353g | -
formate dehydrogenase | NAD + formate → NADH + CO2 | cytoplasm | - | YALI0F28765g | -
formate dehydrogenase | NAD + formate → NADH + CO2 | cytoplasm | - | YALI0B19976g | -
formate dehydrogenase | NAD + formate → NADH + CO2 | cytoplasm | - | YALI0B22506g | -
formate dehydrogenase | NAD + formate → NADH + CO2 | cytoplasm | - | YALI0C08074g | -
formate dehydrogenase | NAD + formate → NADH + CO2 | cytoplasm | - | YALI0C14344g | -
formate dehydrogenase | NAD + formate → NADH + CO2 | cytoplasm | - | YALI0E14256g | -
formate dehydrogenase | NAD + formate → NADH + CO2 | cytoplasm | - | YALI0E15840g | -
formate dehydrogenase | NAD + formate → NADH + CO2 | cytoplasm | - | YALI0F13937g | -
formate dehydrogenase | NAD + formate → NADH + CO2 | cytoplasm | - | YALI0F15983g | -